One subsystem of iCN718 strain model 470.3774, a genome-scale metabolic model of Acinetobacter baumannii strain 470.3774: 12 reactions and 12 genes.

1. Cystathionine b-lyase, EC 4.4.1.8
   L-Cystathionine + H2O -> L-Homocysteine + Ammonium + Pyruvate  (cytosol)
   Genes: ABAYE0405

2. Methionine synthase, EC 2.1.1.13
   5-Methyltetrahydrofolate + L-Homocysteine <-> H+ + L-Methionine + 5,6,7,8-Tetrahydrofolate  (cytosol)
   Genes: ABAYE2822

3. Methionyl-tRNA synthetase, EC 6.1.1.10
   ATP C10H12N5O13P3 + L-Methionine + TRNA(Met) -> AMP C10H12N5O7P + L-Methionyl-tRNA (Met) + Diphosphate  (cytosol)
   Genes: metG

4. Methionyl-tRNA formyltransferase, EC 2.1.2.9
   10-Formyltetrahydrofolate + L-Methionyl-tRNA (Met) -> N-Formylmethionyl-tRNA + H+ + 5,6,7,8-Tetrahydrofolate  (cytosol)
   Genes: ABAYE0022

5. Methionine adenosyltransferase, EC 2.5.1.6
   ATP C10H12N5O13P3 + H2O + L-Methionine -> S-Adenosyl-L-methionine + Phosphate + Diphosphate  (cytosol)
   Genes: ABAYE2118

6. Cytosine 5 methyltransferase, EC 2.1.1.37
   S-Adenosyl-L-methionine + Cytosine <-> 5-Methylcytosine + S-Adenosyl-L-homocysteine + H+  (cytosol)
   Genes: ABAYE0084

7. S-adenosylhomocysteine nucleosidase, EC 3.2.2.9
   S-Adenosyl-L-homocysteine + H2O <-> Adenine + S-Ribosyl-L-homocysteine  (cytosol)
   Genes: ABAYE3028 or ABAYE3846

8. MS_1
   H+ + L-Homocysteine + 5 Methyltetrahydropteroyltri L glutamate C25H36N8O12 <-> Tetrahydropteroyltri L glutamate C24H34N8O12 + L-Methionine  (cytosol)
   Genes: glyA

9. O succinylhomoserine lyase  H2S, EC 2.5.1.-, 2.5.1.48
   Hydrogen sulfide + O-Succinyl-L-homoserine <-> L-Homocysteine + Succinate  (cytosol)
   Genes: ABAYE1970

10. O-aceytlhomoserine thiol lyase
   O Acetyl L homoserine C6H11NO4 + Hydrogen sulfide <-> Acetate + L-Homocysteine  (cytosol)
   Genes: ABAYE0264

11. HCYSS2
   O Acetyl L homoserine C6H11NO4 + Reduced thioredoxin + Thiosulfate <-> Acetate + H+ + L-Homocysteine + Sulfite + Oxidized thioredoxin  (cytosol)
   Genes: ABAYE0264

12. Homoserine O trans acetylase, EC 2.3.1.31
   Acetyl-CoA + L-Homoserine <-> O Acetyl L homoserine C6H11NO4 + CoA  (cytosol)
   Genes: ABAYE3293

Subsystem: Methionine metabolism